Pathway: Nitrogen cycle - Glutamicibacter mishrai
KEGG pathway gmi01310
Organism: Glutamicibacter mishrai (Prokaryotes > Bacteria > Actinomycetota > Glutamicibacter)
Derived from the reference map by orthology, which does not show that the pathway is active here.
Only part of this genome's gene assignments is listed here.
Class: Pathway map

Assimilatory nitrate reduction, nitrate => ammonia (module M00531, partly present)
Step 1: Nitrate => Nitrite. Nitrite + Acceptor + H2O <=> Nitrate + Reduced acceptor (R00798, EC 1.7.99.-). Catalysed by assimilatory nitrate reductase catalytic subunit: NMP99_14890.
Step 2: Nitrite => Ammonia. Ammonia + 3 NAD+ + 2 H2O <=> Nitrite + 3 NADH + 3 H+ (R00787, EC 1.7.1.15). Catalysed by nitrite reductase (NADH) large subunit: nirB (NMP99_14905); nitrite reductase (NADH) small subunit: nirD (NMP99_14900).
